# Biosynthesis of nucleotide sugars - Phlebotomus papatasi
KEGG pathway ppap01250
Organism: Phlebotomus papatasi (Eukaryotes > Animals > Insects > Diptera)
Genes are placed on KEGG's reference pathway by orthology. The organism may not use every step.
Only part of this genome's gene assignments is listed here.
Class: Pathway map

UDP-GlcNAc biosynthesis, eukaryotes, Fru-6P => UDP-GlcNAc (module M00892, complete in this genome):
(1) D-Fructose 6-phosphate => D-Glucosamine 6-phosphate. L-Glutamine + D-Fructose 6-phosphate <=> L-Glutamate + D-Glucosamine 6-phosphate (R00768, EC 2.6.1.16). Catalysed by glutamine---fructose-6-phosphate transaminase (isomerizing): 129808725.
(2) D-Glucosamine 6-phosphate => N-Acetyl-D-glucosamine 6-phosphate. Acetyl-CoA + D-Glucosamine 6-phosphate <=> CoA + N-Acetyl-D-glucosamine 6-phosphate (R02058, EC 2.3.1.4). Catalysed by glucosamine-phosphate N-acetyltransferase: Gnpnat (129799748), 129809266.
(3) N-Acetyl-D-glucosamine 6-phosphate <=> N-Acetyl-alpha-D-glucosamine 1-phosphate (R08193, EC 5.4.2.3). Catalysed by phosphoacetylglucosamine mutase: nst (129800380).
(4) N-Acetyl-alpha-D-glucosamine 1-phosphate => UDP-N-acetyl-alpha-D-glucosamine. UTP + N-Acetyl-alpha-D-glucosamine 1-phosphate <=> Diphosphate + UDP-N-acetyl-alpha-D-glucosamine (R00416, EC 2.7.7.23). Catalysed by UDP-N-acetylglucosamine/UDP-N-acetylgalactosamine diphosphorylase: mmy (129804548).

UDP-Glc biosynthesis, Glc => UDP-Glc (module M00549, complete in this genome):
(1) alpha-D-Glucose => alpha-D-Glucose 6-phosphate. Reaction R01786 or R02189.
(2) alpha-D-Glucose 6-phosphate => D-Glucose 1-phosphate. D-Glucose 1-phosphate <=> alpha-D-Glucose 6-phosphate (R00959, EC 5.4.2.2). Catalysed by phosphoglucomutase: Pgm1 (129800822); phosphoglucomutase / phosphopentomutase: Pgm2a (129807051).
(3) D-Glucose 1-phosphate => UDP-glucose. UTP + D-Glucose 1-phosphate <=> Diphosphate + UDP-glucose (R00289, EC 2.7.7.9). Catalysed by UTP--glucose-1-phosphate uridylyltransferase: UGP (129806711).

UDP-Gal biosynthesis, Gal => UDP-Gal (module M00554, complete in this genome):
(1) alpha-D-Galactose => alpha-D-Galactose 1-phosphate. ATP + alpha-D-Galactose <=> ADP + alpha-D-Galactose 1-phosphate (R01092, EC 2.7.1.6). Catalysed by galactokinase: 129800005.
(2) alpha-D-Galactose 1-phosphate => UDP-alpha-D-galactose. UDP-glucose + alpha-D-Galactose 1-phosphate <=> D-Glucose 1-phosphate + UDP-alpha-D-galactose (R00955, EC 2.7.7.12). Catalysed by UDPglucose--hexose-1-phosphate uridylyltransferase: Galt (129804524).

GDP-L-Fuc biosynthesis, GDP-Man => GDP-L-Fuc (module M01016, complete in this genome):
(1) GDP-mannose => GDP-4-dehydro-6-deoxy-D-mannose. GDP-mannose <=> GDP-4-dehydro-6-deoxy-D-mannose + H2O (R00888, EC 4.2.1.47). Catalysed by GDPmannose 4,6-dehydratase: Gmd (129801847).
(2) GDP-4-dehydro-6-deoxy-D-mannose => GDP-L-fucose. GDP-L-fucose + NADP+ <=> GDP-4-dehydro-6-deoxy-D-mannose + NADPH + H+ (R05692, EC 1.1.1.271). Catalysed by GDP-L-fucose synthase: Gmer (129801289).

GDP-Man biosynthesis, Fru-6P => GDP-Man (module M01000, complete in this genome):
(1) D-Fructose 6-phosphate <=> D-Mannose 6-phosphate. D-Mannose 6-phosphate <=> D-Fructose 6-phosphate (R00772, EC 5.3.1.8). Catalysed by mannose-6-phosphate isomerase: Mpi (129799394).
(2) D-Mannose 6-phosphate <=> D-Mannose 1-phosphate (R01818, EC 5.4.2.8). Catalysed by phosphomannomutase: Pmm2 (129798443), 129799535.
(3) D-Mannose 1-phosphate => GDP-mannose. Reaction R00885.

CMP-Neu5Ac/Neu5Gc biosynthesis, animals, UDP-GlcNAc => CMP-Neu5Ac => CMP-Neu5Gc (module M00955, partly present):
(1) UDP-N-acetyl-alpha-D-glucosamine => N-Acetyl-D-mannosamine. Reaction R00414.
(2) N-Acetyl-D-mannosamine => N-Acetyl-D-mannosamine 6-phosphate. Reaction R02705.
(3) N-Acetyl-D-mannosamine 6-phosphate => N-Acetylneuraminate 9-phosphate. N-Acetylneuraminate 9-phosphate + Orthophosphate <=> N-Acetyl-D-mannosamine 6-phosphate + Phosphoenolpyruvate + H2O (R04435, EC 2.5.1.56, 2.5.1.57). Catalysed by sialic acid synthase: NANS (129802692).
(4) N-Acetylneuraminate 9-phosphate => N-Acetylneuraminate. N-Acetylneuraminate 9-phosphate + H2O <=> N-Acetylneuraminate + Orthophosphate (R01805, EC 3.1.3.29). Catalysed by N-acylneuraminate-9-phosphatase: 129805897.
(5) N-Acetylneuraminate <=> CMP-N-acetylneuraminate. CTP + N-Acetylneuraminate <=> Diphosphate + CMP-N-acetylneuraminate (R01117, EC 2.7.7.43). Catalysed by N-acylneuraminate/3-deoxy-D-glycero-D-galacto-nononate cytidylyltransferase: Csas (129807823).
(6) CMP-N-acetylneuraminate <=> CMP-N-glycoloylneuraminate. Reaction R01115.

UDP-Xyl/L-Ara biosynthesis, UDP-Glc => UDP-Xyl => UDP-L-Ala (module M00997, partly present):
(1) UDP-glucose => UDP-glucuronate. UDP-glucose + H2O + 2 NAD+ <=> UDP-glucuronate + 2 NADH + 2 H+ (R00286, EC 1.1.1.22). Catalysed by UDPglucose 6-dehydrogenase: sgl (129801696).
(2) UDP-glucuronate => UDP-D-xylose. UDP-glucuronate <=> UDP-D-xylose + CO2 (R01384, EC 4.1.1.35). Catalysed by UDP-glucuronate decarboxylase: Uxs (129809800).
(3) UDP-D-xylose <=> UDP-L-arabinose. Reaction R01473.

Further reactions:
  N-Acetyl-alpha-D-galactosamine 1-phosphate => UDP-N-acetyl-D-galactosamine. UTP + N-Acetyl-alpha-D-galactosamine 1-phosphate <=> Diphosphate + UDP-N-acetyl-D-galactosamine (R10183, EC 2.7.7.83). Catalysed by UDP-N-acetylglucosamine/UDP-N-acetylgalactosamine diphosphorylase: mmy.
  D-Mannose 6-phosphate => 3-Deoxy-D-glycero-D-galacto-non-2-ulopyranosonate 9-phosphate. Phosphoenolpyruvate + D-Mannose 6-phosphate + H2O <=> 3-Deoxy-D-glycero-D-galacto-non-2-ulopyranosonate 9-phosphate + Orthophosphate (R11439, EC 2.5.1.132). Catalysed by sialic acid synthase: NANS.
  3-Deoxy-D-glycero-D-galacto-non-2-ulopyranosonate => CMP-3-deoxy-D-glycero-D-galacto-non-2-ulopyranosonate. CTP + 3-Deoxy-D-glycero-D-galacto-non-2-ulopyranosonate <=> Diphosphate + CMP-3-deoxy-D-glycero-D-galacto-non-2-ulopyranosonate (R11441, EC 2.7.7.92). Catalysed by N-acylneuraminate/3-deoxy-D-glycero-D-galacto-nononate cytidylyltransferase: Csas.
  myo-Inositol => D-Glucuronate. myo-Inositol + Oxygen <=> D-Glucuronate + H2O (R01184, EC 1.13.99.1). Catalysed by inositol oxygenase: 129810151.
  N-Acetyl-D-glucosamine => N-Acetyl-D-glucosamine 6-phosphate. ATP + N-Acetyl-D-glucosamine <=> ADP + N-Acetyl-D-glucosamine 6-phosphate (R01201, EC 2.7.1.59). Catalysed by N-acetylglucosamine kinase: 129798070.
  UDP-glucose <=> UDP-alpha-D-galactose (R00291, EC 5.1.3.2). Catalysed by UDP-glucose 4-epimerase: Gale (129803050).
  alpha-D-Glucose 6-phosphate <=> D-Fructose 6-phosphate (R13199, EC 5.3.1.9). Catalysed by glucose-6-phosphate isomerase: Pgi (129800906).
  N-Acetyl-D-galactosamine => N-Acetyl-alpha-D-galactosamine 1-phosphate. N-Acetyl-D-galactosamine + ATP <=> N-Acetyl-alpha-D-galactosamine 1-phosphate + ADP (R08967, EC 2.7.1.157). Catalysed by N-acetylgalactosamine kinase: Galk (129800759).

Modules complete in this genome:
  UDP-Glc biosynthesis, Glc => UDP-Glc (M00549)
  UDP-Gal biosynthesis, Gal => UDP-Gal (M00554)
  UDP-GlcNAc biosynthesis, eukaryotes, Fru-6P => UDP-GlcNAc (M00892)
  GDP-L-Fuc biosynthesis, GDP-Man => GDP-L-Fuc (M01016)
  UDP-GlcNAc biosynthesis, GlcNAc => UDP-GlcNAc (M01003)
  GDP-Man biosynthesis, Man => GDP-Man (M01015)
  GDP-Man biosynthesis, Fru-6P => GDP-Man (M01000)
